Cardiolipin Biosynthesis CL(a-15:0/a-15:0/i-24:0/a-25:0) (SMP0361748)

Organism: Homo sapiens
Category: Metabolite Pathway / Metabolic

Description
Cardiolipin (CL) is an important component of the inner mitochondrial membrane where it constitutes about 20% of the total lipid composition. It is essential for the optimal function of numerous enzymes that are involved in mitochondrial energy metabolism (Wikipedia). Cardiolipin biosynthesis occurs mainly in the mitochondria, but there also exists an alternative synthesis route for CDP-diacylglycerol that takes place in the endoplasmic reticulum. This second route may supplement this pathway. All membrane-localized enzymes are coloured dark green in the image. First, dihydroxyacetone phosphate (or glycerone phosphate) from glycolysis is used by the cytosolic enzyme glycerol-3-phosphate dehydrogenase [NAD(+)] to synthesize sn-glycerol 3-phosphate. Second, the mitochondrial outer membrane enzyme glycerol-3-phosphate acyltransferase esterifies an acyl-group to the sn-1 position of sn-glycerol 3-phosphate to form 1-acyl-sn-glycerol 3-phosphate (lysophosphatidic acid or LPA). Third, the enzyme 1-acyl-sn-glycerol-3-phosphate acyltransferase converts LPA into phosphatidic acid (PA or 1,2-diacyl-sn-glycerol 3-phosphate) by esterifying an acyl-group to the sn-2 position of the glycerol backbone. PA is then transferred to the inner mitochondrial membrane to continue cardiolipin synthesis. Fourth, magnesium-dependent phosphatidate cytidylyltransferase catalyzes the conversion of PA into CDP-diacylglycerol. Fifth, CDP-diacylglycerol--glycerol-3-phosphate 3-phosphatidyltransferase synthesizes phosphatidylglycerophosphate (PGP). Sixth, phosphatidylglycerophosphatase and protein-tyrosine phosphatase dephosphorylates PGP to form phosphatidylglycerol (PG). Last, cardiolipin synthase catalyzes the synthesis of cardiolipin by transferring a phosphatidyl group from a second CDP-diacylglycerol to PG. It requires a divalent metal cation cofactor.

Reactions among these elements
1. Dihydroxyacetone phosphate + NADH => Glycerol 3-phosphate + NAD; catalyst: Glycerol-3-phosphate dehydrogenase [NAD(+)], cytoplasmic (GPD1)

Proteins
Glycerol-3-phosphate dehydrogenase [NAD(+)], cytoplasmic (GPD1, P21695); 1-Acyl-sn-glycerol-3-phosphate acyltransferase epsilon (AGPAT5, Q9NUQ2); Phosphatidate cytidylyltransferase 2 (CDS2, O95674); CDP-diacylglycerol--glycerol-3-phosphate 3-phosphatidyltransferase, mitochondrial (PGS1, Q32NB8); Phosphatidylglycerophosphatase and protein-tyrosine phosphatase 1 (PTPMT1, Q8WUK0); Cardiolipin synthase (CRLS1, Q9UJA2); Glycerol-3-phosphate acyltransferase

Genes in the diagram
GPAM

Metabolites
Anteisopentadecanoyl-CoA; CDP-DG(a-15:0/a-15:0); CDP-DG(i-24:0/a-25:0); Coenzyme A; Cytidine monophosphate; Cytidine triphosphate; Dihydroxyacetone phosphate; Glycerol 3-phosphate; Hydrogen Ion; NAD; NADH; PG(16:0/16:0); Phosphate; Pyrophosphate; Water

References
PMID 16678169, PMID 21173190, PMID 22409430, PMID 16460752, PMID 24549054, PMID 7772607, PMID 14702039, PMID 17974005